A KEGG organism pathway
Organism: Svornostia abyssi (Prokaryotes > Bacteria > Actinomycetota > Svornostia)
The steps and any description are KEGG's general ones. This genome's genes are matched to them by orthology.

Reaction sequence 1
Step 1: beta-D-Glucose 6-phosphate => D-Glucono-1,5-lactone 6-phosphate. beta-D-Glucose 6-phosphate + NADP+ <=> D-Glucono-1,5-lactone 6-phosphate + NADPH + H+ (R02736, EC 1.1.1.363, 1.1.1.49). Catalysed by glucose-6-phosphate 1-dehydrogenase: zwf (LRS13_05005), zwf (LRS13_11355). Alternatively: beta-D-Glucose 6-phosphate + NAD+ <=> D-Glucono-1,5-lactone 6-phosphate + NADH + H+ (R10907, EC 1.1.1.363). Catalysed by glucose-6-phosphate 1-dehydrogenase: zwf.
Step 2: D-Glucono-1,5-lactone 6-phosphate => 6-Phospho-D-gluconate. D-Glucono-1,5-lactone 6-phosphate + H2O <=> 6-Phospho-D-gluconate (R02035, EC 3.1.1.31). Catalysed by 6-phosphogluconolactonase: pgl (LRS13_11335).
Step 3: 6-Phospho-D-gluconate => D-Ribulose 5-phosphate. 6-Phospho-D-gluconate + NADP+ <=> D-Ribulose 5-phosphate + CO2 + NADPH + H+ (R01528, EC 1.1.1.44). Catalysed by 6-phosphogluconate dehydrogenase: gnd (LRS13_06090). Alternatively: 6-Phospho-D-gluconate + NAD+ <=> D-Ribulose 5-phosphate + CO2 + NADH + H+ (R10221, EC 1.1.1.343). Catalysed by 6-phosphogluconate dehydrogenase: gnd.
Step 4: D-Ribulose 5-phosphate <=> D-Xylulose 5-phosphate (R01529, EC 5.1.3.1). Catalysed by ribulose-phosphate 3-epimerase: rpe (LRS13_15340).
Step 5: From the product of step 3: D-Ribulose 5-phosphate <=> D-Ribose 5-phosphate. D-Ribose 5-phosphate <=> D-Ribulose 5-phosphate (R01056, EC 5.3.1.6). Catalysed by ribose 5-phosphate isomerase B: LRS13_11360, LRS13_17955.
Step 6: D-Ribose 5-phosphate + D-Xylulose 5-phosphate <=> Sedoheptulose 7-phosphate + D-Glyceraldehyde 3-phosphate. Sedoheptulose 7-phosphate + D-Glyceraldehyde 3-phosphate <=> D-Ribose 5-phosphate + D-Xylulose 5-phosphate (R01641, EC 2.2.1.1). Catalysed by transketolase: tkt (LRS13_04735), LRS13_09155.
Step 7: Sedoheptulose 7-phosphate + D-Glyceraldehyde 3-phosphate <=> D-Erythrose 4-phosphate + D-Fructose 6-phosphate (R08575, EC 2.2.1.2). Catalysed by transaldolase: tal (LRS13_16950), LRS13_25140.
Step 8: D-Erythrose 4-phosphate + D-Xylulose 5-phosphate <=> D-Fructose 6-phosphate + D-Glyceraldehyde 3-phosphate. D-Fructose 6-phosphate + D-Glyceraldehyde 3-phosphate <=> D-Erythrose 4-phosphate + D-Xylulose 5-phosphate (R01067, EC 2.2.1.1). Catalysed by transketolase: tkt, LRS13_09155.
Step 9: D-Fructose 6-phosphate <=> alpha-D-Glucose 6-phosphate. alpha-D-Glucose 6-phosphate <=> D-Fructose 6-phosphate (R13199, EC 5.3.1.9). Catalysed by glucose-6-phosphate isomerase: pgi (LRS13_06065); glucose/mannose-6-phosphate isomerase: LRS13_12160.
Step 10: alpha-D-Glucose 6-phosphate <=> beta-D-Glucose 6-phosphate (R02739, EC 5.3.1.9). Catalysed by glucose-6-phosphate isomerase: pgi; glucose/mannose-6-phosphate isomerase: LRS13_12160.

Reaction sequence 2
Step 1: alpha-D-Glucose => alpha-D-Glucose 6-phosphate. ATP + alpha-D-Glucose <=> ADP + alpha-D-Glucose 6-phosphate (R01786, EC 2.7.1.2). Catalysed by glucokinase: LRS13_06060, LRS13_11365.
Step 2: alpha-D-Glucose 6-phosphate <=> D-Fructose 6-phosphate. Reaction R13199 (pgi, LRS13_12160), as in step 9 of reaction sequence 1.
Step 3: D-Fructose 6-phosphate => D-Fructose 1,6-bisphosphate. ATP + D-Fructose 6-phosphate <=> ADP + D-Fructose 1,6-bisphosphate (R00756, EC 2.7.1.11). Catalysed by ATP-dependent phosphofructokinase / diphosphate-dependent phosphofructokinase: LRS13_19510.
Step 4: D-Fructose 1,6-bisphosphate <=> Glycerone phosphate + D-Glyceraldehyde 3-phosphate (R01068, EC 4.1.2.13). Catalysed by fructose-bisphosphate aldolase, class I: LRS13_10230.
Step 5: Glycerone phosphate <=> D-Glyceraldehyde 3-phosphate. D-Glyceraldehyde 3-phosphate <=> Glycerone phosphate (R01015, EC 5.3.1.1). Catalysed by triosephosphate isomerase (TIM): tpiA (LRS13_13295).
Step 6: D-Glyceraldehyde 3-phosphate <=> 3-Phospho-D-glyceroyl phosphate. D-Glyceraldehyde 3-phosphate + Orthophosphate + NAD+ <=> 3-Phospho-D-glyceroyl phosphate + NADH + H+ (R01061, EC 1.2.1.12). Catalysed by glyceraldehyde 3-phosphate dehydrogenase (phosphorylating): gap (LRS13_13285).
Step 7: 3-Phospho-D-glyceroyl phosphate <=> 3-Phospho-D-glycerate. ATP + 3-Phospho-D-glycerate <=> ADP + 3-Phospho-D-glyceroyl phosphate (R01512, EC 2.7.2.3). Catalysed by phosphoglycerate kinase: LRS13_13290.
Step 8: 3-Phospho-D-glycerate <=> 2-Phospho-D-glycerate. 2-Phospho-D-glycerate <=> 3-Phospho-D-glycerate (R01518, EC 5.4.2.11, 5.4.2.12). Catalysed by 2,3-bisphosphoglycerate-independent phosphoglycerate mutase: gpmI (LRS13_13300); 2,3-bisphosphoglycerate-dependent phosphoglycerate mutase: LRS13_04560; 2,3-bisphosphoglycerate-independent phosphoglycerate mutase: LRS13_22365.
Step 9: 2-Phospho-D-glycerate <=> Phosphoenolpyruvate. 2-Phospho-D-glycerate <=> Phosphoenolpyruvate + H2O (R00658, EC 4.2.1.11). Catalysed by enolase 1/2/3: eno (LRS13_10170).
Step 10: Phosphoenolpyruvate => Pyruvate. ATP + Pyruvate <=> ADP + Phosphoenolpyruvate (R00200, EC 2.7.1.40). Catalysed by pyruvate kinase: pyk (LRS13_07190).

Reaction sequence 3
Step 1: Glycine + Lipoylprotein <=> [Protein]-S8-aminomethyldihydrolipoyllysine + CO2 (R03425, EC 1.4.4.2). Catalysed by glycine cleavage system P protein (glycine dehydrogenase) subunit 1: gcvPA (LRS13_15150); glycine cleavage system P protein (glycine dehydrogenase) subunit 2: gcvPB (LRS13_15155).
Step 2: [Protein]-S8-aminomethyldihydrolipoyllysine + Tetrahydrofolate <=> Dihydrolipoylprotein + 5,10-Methylenetetrahydrofolate + Ammonia (R04125, EC 2.1.2.10). Catalysed by glycine cleavage system T protein (aminomethyltransferase): gcvT (LRS13_15140).
Step 3: Dihydrolipoylprotein => Lipoylprotein. Dihydrolipoylprotein + NAD+ <=> Lipoylprotein + NADH + H+ (R03815, EC 1.8.1.4). Catalysed by dihydrolipoyl dehydrogenase: lpdA (LRS13_05150).
Step 4: From the substrate of step 2: Glycine + Tetrahydrofolate => Ammonia + 5,10-Methylenetetrahydrofolate. Glycine + Tetrahydrofolate + NAD+ <=> 5,10-Methylenetetrahydrofolate + Ammonia + CO2 + NADH + H+ (R01221, EC 1.4.1.27). Catalysed by glycine cleavage system P protein (glycine dehydrogenase) subunit 1: gcvPA; glycine cleavage system P protein (glycine dehydrogenase) subunit 2: gcvPB; dihydrolipoyl dehydrogenase: lpdA; glycine cleavage system T protein (aminomethyltransferase): gcvT; glycine cleavage system H protein: gcvH (LRS13_15145).

Reaction sequence 4
Step 1: L-Serine => O-Acetyl-L-serine. L-Serine + Acetyl-CoA <=> O-Acetyl-L-serine + CoA (R00586, EC 2.3.1.30). Catalysed by serine O-acetyltransferase: LRS13_23180, LRS13_25030.
Step 2: O-Acetyl-L-serine + Hydrogen sulfide => L-Cysteine. O-Acetyl-L-serine + Hydrogen sulfide <=> L-Cysteine + Acetate (R00897, EC 2.5.1.47). Catalysed by cysteine synthase: cysK (LRS13_16265), cysK (LRS13_25035).

Reaction sequence 5 (genes listed for only part of it)
Step 1: CO2 + D-Ribulose 1,5-bisphosphate => 3-Phospho-D-glycerate. Reaction R00024. No gene is listed for this step.
Step 2: 3-Phospho-D-glycerate <=> 3-Phospho-D-glyceroyl phosphate. Reaction R01512 (LRS13_13290), as in step 7 of reaction sequence 2.
Step 3: 3-Phospho-D-glyceroyl phosphate <=> D-Glyceraldehyde 3-phosphate. Reaction R01061 (gap), as in step 6 of reaction sequence 2.
Step 4: D-Glyceraldehyde 3-phosphate <=> Glycerone phosphate. Reaction R01015 (tpiA), as in step 5 of reaction sequence 2.
Step 5: D-Glyceraldehyde 3-phosphate + Glycerone phosphate <=> D-Fructose 1,6-bisphosphate. Reaction R01068 (LRS13_10230), as in step 4 of reaction sequence 2.
Step 6: D-Fructose 1,6-bisphosphate => D-Fructose 6-phosphate. D-Fructose 1,6-bisphosphate + H2O <=> D-Fructose 6-phosphate + Orthophosphate (R00762, EC 3.1.3.11). Catalysed by fructose-1,6-bisphosphatase II: glpX (LRS13_11390).
Step 7: D-Fructose 6-phosphate + D-Glyceraldehyde 3-phosphate <=> D-Erythrose 4-phosphate + D-Xylulose 5-phosphate. Reaction R01067 (tkt, LRS13_09155), as in step 8 of reaction sequence 1.
Step 8: D-Erythrose 4-phosphate + Glycerone phosphate => Sedoheptulose 1,7-bisphosphate. Sedoheptulose 1,7-bisphosphate <=> Glycerone phosphate + D-Erythrose 4-phosphate (R01829, EC 4.1.2.13). Catalysed by fructose-bisphosphate aldolase, class I: LRS13_10230.
Step 9: From the product of step 7: D-Erythrose 4-phosphate + D-Fructose 6-phosphate <=> Sedoheptulose 7-phosphate + D-Glyceraldehyde 3-phosphate. Reaction R08575 (tal, LRS13_25140), as in step 7 of reaction sequence 1.
Step 10: From the product of step 8: Sedoheptulose 1,7-bisphosphate => Sedoheptulose 7-phosphate. Reaction R01845. No gene is listed for this step.
Step 11: Sedoheptulose 7-phosphate + D-Glyceraldehyde 3-phosphate <=> D-Ribose 5-phosphate + D-Xylulose 5-phosphate. Reaction R01641 (tkt, LRS13_09155), as in step 6 of reaction sequence 1.
Step 12: D-Ribose 5-phosphate <=> D-Ribulose 5-phosphate. Reaction R01056 (LRS13_11360, LRS13_17955), as in step 5 of reaction sequence 1.
Step 13: From the product of step 11: D-Xylulose 5-phosphate <=> D-Ribulose 5-phosphate. Reaction R01529 (rpe), as in step 4 of reaction sequence 1.
Step 14: D-Ribulose 5-phosphate => D-Ribulose 1,5-bisphosphate. Reaction R01523. No gene is listed for this step.

Reaction sequence 6 (genes listed for only part of it)
Step 1: Acetyl-CoA + Oxaloacetate <=> Citrate. Citrate + CoA <=> Acetyl-CoA + H2O + Oxaloacetate (R00351, EC 2.3.3.1). Catalysed by citrate synthase: LRS13_02105, LRS13_07290.
Step 2: Citrate => Isocitrate. Citrate <=> cis-Aconitate + H2O (R01325, EC 4.2.1.3). Catalysed by aconitate hydratase A / 2-methylisocitrate dehydratase: LRS13_06860. Then: Isocitrate <=> cis-Aconitate + H2O (R01900, EC 4.2.1.3). Catalysed by aconitate hydratase A / 2-methylisocitrate dehydratase: LRS13_06860. Alternatively: Citrate <=> Isocitrate (R01324, EC 4.2.1.3). Catalysed by aconitate hydratase A / 2-methylisocitrate dehydratase: LRS13_06860.
Step 3: Isocitrate => 2-Oxoglutarate. Reaction R01899 then R00268 or R00267 or R00709. No gene is listed for this step.
Step 4: 2-Oxoglutarate + Enzyme N6-(lipoyl)lysine => [Dihydrolipoyllysine-residue succinyltransferase] S-succinyldihydrolipoyllysine. 2-Oxoglutarate + Thiamin diphosphate <=> 3-Carboxy-1-hydroxypropyl-ThPP + CO2 (R00621, EC 1.2.4.2). Catalysed by 2-oxoglutarate dehydrogenase E1 component: LRS13_07110. Then: 3-Carboxy-1-hydroxypropyl-ThPP + Enzyme N6-(lipoyl)lysine <=> [Dihydrolipoyllysine-residue succinyltransferase] S-succinyldihydrolipoyllysine + Thiamin diphosphate (R03316, EC 1.2.4.2). Catalysed by 2-oxoglutarate dehydrogenase E1 component: LRS13_07110. Alternatively: 2-Oxoglutarate + Enzyme N6-(lipoyl)lysine <=> [Dihydrolipoyllysine-residue succinyltransferase] S-succinyldihydrolipoyllysine + CO2 (R01700, EC 1.2.4.2). Catalysed by 2-oxoglutarate dehydrogenase E1 component: LRS13_07110.
Step 5: [Dihydrolipoyllysine-residue succinyltransferase] S-succinyldihydrolipoyllysine => Succinyl-CoA + Enzyme N6-(dihydrolipoyl)lysine. Reaction R02570. No gene is listed for this step.
Step 6: Enzyme N6-(dihydrolipoyl)lysine => Enzyme N6-(lipoyl)lysine. Enzyme N6-(dihydrolipoyl)lysine + NAD+ <=> Enzyme N6-(lipoyl)lysine + NADH + H+ (R07618, EC 1.8.1.4). Catalysed by dihydrolipoyl dehydrogenase: lpdA.
Step 7: Succinyl-CoA <=> Succinate. ATP + Succinate + CoA <=> ADP + Orthophosphate + Succinyl-CoA (R00405, EC 6.2.1.5). Catalysed by succinyl-CoA synthetase alpha subunit: sucD (LRS13_01290), LRS13_14080; succinyl-CoA synthetase beta subunit: sucC (LRS13_01285), LRS13_14085.
Step 8: Succinate <=> Fumarate. Quinone + Succinate <=> Hydroquinone + Fumarate (R02164, EC 1.3.5.1). Catalysed by succinate dehydrogenase flavoprotein subunit: LRS13_09760; succinate dehydrogenase iron-sulfur subunit: LRS13_09750.
Step 9: Fumarate <=> (S)-Malate. (S)-Malate <=> Fumarate + H2O (R01082, EC 4.2.1.2). Catalysed by fumarate hydratase, class II: LRS13_02580.
Step 10: (S)-Malate <=> Oxaloacetate. (S)-Malate + NAD+ <=> Oxaloacetate + NADH + H+ (R00342, EC 1.1.1.37). Catalysed by malate dehydrogenase: LRS13_09800.

Reaction sequence 7 (genes listed for only part of it)
Step 1: Glycine => L-Serine. 5,10-Methylenetetrahydrofolate + Glycine + H2O <=> Tetrahydrofolate + L-Serine (R00945, EC 2.1.2.1). Catalysed by glycine hydroxymethyltransferase: LRS13_11865.
Step 2: L-Serine => Hydroxypyruvate. L-Serine + Glyoxylate <=> Hydroxypyruvate + Glycine (R00588, EC 2.6.1.45). Catalysed by alanine-glyoxylate transaminase / serine-glyoxylate transaminase / serine-pyruvate transaminase: LRS13_07200.
Step 3: Hydroxypyruvate => D-Glycerate. Reaction R01388. No gene is listed for this step.
Step 4: D-Glycerate => 2-Phospho-D-glycerate. Reaction R08572. No gene is listed for this step.
Step 5: 2-Phospho-D-glycerate <=> Phosphoenolpyruvate. Reaction R00658 (eno), as in step 9 of reaction sequence 2.
Step 6: Phosphoenolpyruvate => Oxaloacetate. Reaction R00345. No gene is listed for this step.
Step 7: Oxaloacetate <=> (S)-Malate. Reaction R00342 (LRS13_09800), as in step 10 of reaction sequence 6.
Step 8: (S)-Malate => L-Malyl-CoA. Reaction R01256. No gene is listed for this step.
Step 9: L-Malyl-CoA <=> Glyoxylate. L-Malyl-CoA <=> Acetyl-CoA + Glyoxylate (R00473, EC 4.1.3.24). Catalysed by malyl-CoA/(S)-citramalyl-CoA lyase: LRS13_14185.
Step 10: Glyoxylate => Glycine. Reaction R00588 (LRS13_07200), as in step 2 of reaction sequence 7.

Further reactions
- Acetyl-CoA => Malonyl-CoA. ATP + Acetyl-CoA + HCO3- <=> ADP + Orthophosphate + Malonyl-CoA (R00742, EC 6.4.1.2). Catalysed by acetyl-CoA carboxylase biotin carboxyl carrier protein: LRS13_23430; acetyl-CoA/propionyl-CoA/long-chain acyl-CoA carboxylase, biotin carboxylase, biotin carboxyl carrier protein: LRS13_01230.
- 3-Hydroxypropionyl-CoA => Propenoyl-CoA. 3-Hydroxypropionyl-CoA <=> Propenoyl-CoA + H2O (R03045, EC 4.2.1.116, 4.2.1.17). Catalysed by 3-hydroxyacyl-CoA dehydrogenase / enoyl-CoA hydratase / 3-hydroxybutyryl-CoA epimerase: LRS13_00380, LRS13_03310; 3-hydroxypropionyl-coenzyme A dehydratase: LRS13_12985.
- Propanoyl-CoA => (S)-Methylmalonyl-CoA. ATP + Propanoyl-CoA + HCO3- <=> ADP + Orthophosphate + (S)-Methylmalonyl-CoA (R01859, EC 6.4.1.3). Catalysed by propionyl-CoA carboxylase alpha subunit: LRS13_01585; acetyl-CoA/propionyl-CoA/long-chain acyl-CoA carboxylase, biotin carboxylase, biotin carboxyl carrier protein: LRS13_01230.
- (S)-Methylmalonyl-CoA => (R)-Methylmalonyl-CoA. (R)-Methylmalonyl-CoA <=> (S)-Methylmalonyl-CoA (R02765, EC 5.1.99.1). Catalysed by methylmalonyl-CoA/ethylmalonyl-CoA epimerase: mce (LRS13_02795).
- (R)-Methylmalonyl-CoA <=> Succinyl-CoA (R00833, EC 5.4.99.2). Catalysed by methylmalonyl-CoA mutase, N-terminal domain: LRS13_00110, LRS13_01110.
- Propanoyl-CoA <=> L-erythro-3-Methylmalyl-CoA. Propanoyl-CoA + Glyoxylate <=> L-erythro-3-Methylmalyl-CoA (R00934, EC 4.1.3.24). Catalysed by malyl-CoA/(S)-citramalyl-CoA lyase: LRS13_14185.
- (3S)-Citramalyl-CoA <=> Acetyl-CoA + Pyruvate (R00237, EC 4.1.3.25). Catalysed by malyl-CoA/(S)-citramalyl-CoA lyase: LRS13_14185.
- 4-Hydroxybutyryl-CoA <=> Crotonoyl-CoA. 4-Hydroxybutyryl-CoA <=> Crotonoyl-CoA + H2O (R10782, EC 4.2.1.120). Catalysed by 4-hydroxybutyryl-CoA dehydratase / vinylacetyl-CoA-Delta-isomerase: LRS13_24990.
- Crotonoyl-CoA <=> (S)-3-Hydroxybutanoyl-CoA. (S)-3-Hydroxybutanoyl-CoA <=> Crotonoyl-CoA + H2O (R03026, EC 4.2.1.17). Catalysed by 3-hydroxyacyl-CoA dehydrogenase / enoyl-CoA hydratase / 3-hydroxybutyryl-CoA epimerase: LRS13_00380, LRS13_03310; enoyl-CoA hydratase / 3-hydroxyacyl-CoA dehydrogenase: LRS13_22595.
- (S)-3-Hydroxybutanoyl-CoA <=> Acetoacetyl-CoA. (S)-3-Hydroxybutanoyl-CoA + NAD+ <=> Acetoacetyl-CoA + NADH + H+ (R01975, EC 1.1.1.35). Catalysed by 3-hydroxyacyl-CoA dehydrogenase / enoyl-CoA hydratase / 3-hydroxybutyryl-CoA epimerase: LRS13_00380, LRS13_03310; enoyl-CoA hydratase / 3-hydroxyacyl-CoA dehydrogenase: LRS13_22595.
- Acetoacetyl-CoA <=> Acetyl-CoA. 2 Acetyl-CoA <=> CoA + Acetoacetyl-CoA (R00238, EC 2.3.1.9). Catalysed by acetyl-CoA C-acetyltransferase: LRS13_00385, LRS13_00480, LRS13_03305, LRS13_11250, LRS13_11750, LRS13_17920, LRS13_24490.
- Crotonoyl-CoA => (2S)-Ethylmalonyl-CoA. (2S)-Ethylmalonyl-CoA + NADP+ <=> Crotonoyl-CoA + CO2 + NADPH + H+ (R09291, EC 1.3.1.85). Catalysed by crotonyl-CoA carboxylase/reductase: ccrA (LRS13_14280).
- (2S)-Ethylmalonyl-CoA <=> (2R)-Ethylmalonyl-CoA (R09979, EC 5.1.99.1). Catalysed by methylmalonyl-CoA/ethylmalonyl-CoA epimerase: mce.
- (2R)-Ethylmalonyl-CoA <=> (2S)-Methylsuccinyl-CoA (R09292, EC 5.4.99.63). Catalysed by ethylmalonyl-CoA mutase: LRS13_14255.
- Glyoxylate + L-Glutamate => 2-Oxoglutarate + Glycine. Glycine + 2-Oxoglutarate <=> Glyoxylate + L-Glutamate (R00372, EC 2.6.1.44). Catalysed by alanine-glyoxylate transaminase / serine-glyoxylate transaminase / serine-pyruvate transaminase: LRS13_07200.
- Glyoxylate => Glycine. L-Alanine + Glyoxylate <=> Pyruvate + Glycine (R00369, EC 2.6.1.44). Catalysed by alanine-glyoxylate transaminase / serine-glyoxylate transaminase / serine-pyruvate transaminase: LRS13_07200.
- (S)-Malate <=> Pyruvate. (S)-Malate + NAD+ <=> Pyruvate + CO2 + NADH + H+ (R00214, EC 1.1.1.38). Catalysed by malate dehydrogenase (oxaloacetate-decarboxylating): LRS13_19440.
- Acetate => Acetyl-CoA. ATP + Acetate + CoA <=> AMP + Diphosphate + Acetyl-CoA (R00235, EC 6.2.1.1). Catalysed by acetyl-CoA synthetase: LRS13_07970, LRS13_14015, LRS13_18675.
- 10-Formyltetrahydrofolate => 5,10-Methenyltetrahydrofolate. 5,10-Methenyltetrahydrofolate + H2O <=> 10-Formyltetrahydrofolate + H+ (R01655, EC 3.5.4.9). Catalysed by methylenetetrahydrofolate dehydrogenase (NADP+) / methenyltetrahydrofolate cyclohydrolase: folD (LRS13_16290).
- 5,10-Methenyltetrahydrofolate => 5,10-Methylenetetrahydrofolate. 5,10-Methylenetetrahydrofolate + NADP+ <=> 5,10-Methenyltetrahydrofolate + NADPH (R01220, EC 1.5.1.5). Catalysed by methylenetetrahydrofolate dehydrogenase (NADP+) / methenyltetrahydrofolate cyclohydrolase: folD.
- 5,10-Methylenetetrahydrofolate => 5-Methyltetrahydrofolate. 5-Methyltetrahydrofolate + NAD+ <=> 5,10-Methylenetetrahydrofolate + NADH + H+ (R07168, EC 1.5.1.54). Catalysed by methylenetetrahydrofolate reductase (NADH): metF (LRS13_07260).
- 3-Oxopropanoate => Acetyl-CoA. 3-Oxopropanoate + CoA + NAD+ <=> Acetyl-CoA + CO2 + NADH + H+ (R00705, EC 1.2.1.18, 1.2.1.27). Catalysed by malonate-semialdehyde dehydrogenase (acetylating) / methylmalonate-semialdehyde dehydrogenase: LRS13_00235.
- 3-Oxopropanoate => Acetyl-CoA. 3-Oxopropanoate + CoA + NADP+ <=> Acetyl-CoA + CO2 + NADPH + H+ (R00706, EC 1.2.1.18). Catalysed by malonate-semialdehyde dehydrogenase (acetylating) / methylmalonate-semialdehyde dehydrogenase: LRS13_00235.
- 3-Phosphonooxypyruvate => O-Phospho-L-serine. O-Phospho-L-serine + 2-Oxoglutarate <=> 3-Phosphonooxypyruvate + L-Glutamate (R04173, EC 2.6.1.52). Catalysed by phosphoserine aminotransferase: serC (LRS13_16450).
- D-Ribose 5-phosphate <=> 5-Phospho-alpha-D-ribose 1-diphosphate. ATP + D-Ribose 5-phosphate <=> AMP + 5-Phospho-alpha-D-ribose 1-diphosphate (R01049, EC 2.7.6.1). Catalysed by ribose-phosphate pyrophosphokinase: LRS13_10065.
- 2-Oxoglutarate <=> L-Glutamate. L-Glutamate + NADP+ + H2O <=> 2-Oxoglutarate + Ammonia + NADPH + H+ (R00248, EC 1.4.1.3). Catalysed by glutamate dehydrogenase (NAD(P)+): LRS13_09120.
- (Z)-But-2-ene-1,2,3-tricarboxylate <=> (2S,3R)-3-Hydroxybutane-1,2,3-tricarboxylate. (2S,3R)-3-Hydroxybutane-1,2,3-tricarboxylate <=> (Z)-But-2-ene-1,2,3-tricarboxylate + H2O (R04425, EC 4.2.1.99). Catalysed by aconitate hydratase A / 2-methylisocitrate dehydratase: LRS13_06860.
- Pyruvate => Acetyl-CoA. Pyruvate + CoA + NAD+ <=> Acetyl-CoA + CO2 + NADH + H+ (R00209, EC 1.2.1.104). Catalysed by pyruvate dehydrogenase E1 component subunit alpha: pdhA (LRS13_05120), LRS13_13665, pdhA (LRS13_18665); pyruvate dehydrogenase E1 component subunit beta: LRS13_05115, LRS13_13670, LRS13_18660; dihydrolipoyl dehydrogenase: lpdA; pyruvate dehydrogenase E2 component (dihydrolipoyllysine-residue acetyltransferase): LRS13_05075, LRS13_13675, LRS13_18655.
- (S)-3-Hydroxybutanoyl-CoA <=> Acetoacetyl-CoA. (S)-3-Hydroxybutanoyl-CoA + NADP+ <=> Acetoacetyl-CoA + NADPH + H+ (R01976, EC 1.1.1.157). Catalysed by 3-hydroxybutyryl-CoA dehydrogenase: LRS13_20910, LRS13_21970, LRS13_22600.
- 2-Oxoglutarate => Succinyl-CoA. 2-Oxoglutarate + CoA + NAD+ <=> Succinyl-CoA + CO2 + NADH + H+ (R08549, EC 1.2.1.105). Catalysed by 2-oxoglutarate dehydrogenase E1 component: LRS13_07110; dihydrolipoyl dehydrogenase: lpdA.
- alpha-D-Glucose 6-phosphate <=> beta-D-Fructose 6-phosphate (R02740, EC 5.3.1.9). Catalysed by glucose-6-phosphate isomerase: pgi; glucose/mannose-6-phosphate isomerase: LRS13_12160.
- Formaldehyde => Formate. S-(Hydroxymethyl)glutathione + NAD+ <=> S-Formylglutathione + NADH + H+ (R06983, EC 1.1.1.284). Catalysed by S-(hydroxymethyl)glutathione dehydrogenase / alcohol dehydrogenase: LRS13_11275.

This pathway is Carbon metabolism - Svornostia abyssi.
KEGG pathway pbaj01200
Class: Pathway map

Modules complete in this genome
- Cysteine biosynthesis, serine => cysteine (M00021)
- Glycolysis, core module involving three-carbon compounds (M00002)
- Pentose phosphate pathway (Pentose phosphate cycle) (M00004)
- PRPP biosynthesis, ribose-5P => PRPP (M00005)
- Pentose phosphate pathway, oxidative phase, glucose-6P => ribulose-5P (M00006)
- Glycolysis (Embden-Meyerhof pathway), glucose => pyruvate (M00001)
- Pentose phosphate pathway, non-oxidative phase, fructose-6P => ribose-5P (M00007)
- Glycine cleavage system (M00621)
- Pyruvate oxidation, pyruvate => acetyl-CoA (M00307)
